Cardiolipin Biosynthesis CL(i-12:0/a-15:0/i-16:0/a-15:0) (SMP0049949, PW050857)

Organism: Homo sapiens
Category: Disease

Description:
Cardiolipin (CL) is an important component of the inner mitochondrial membrane where it constitutes about 20% of the total lipid composition. It is essential for the optimal function of numerous enzymes that are involved in mitochondrial energy metabolism. (Wikipedia) Cardiolipin biosynthesis occurs mainly in the mitochondria, but there also exists an alternative synthesis route for CDP-diacylglycerol that takes place in the endoplasmic reticulum. This second route may supplement this pathway. All membrane-localized enzymes are coloured dark green in the image. First, dihydroxyacetone phosphate (or glycerone phosphate) from glycolysis is used by the cytosolic enzyme glycerol-3-phosphate dehydrogenase [NAD(+)] to synthesize sn-glycerol 3-phosphate. Second, the mitochondrial outer membrane enzyme glycerol-3-phosphate acyltransferase esterifies an acyl-group to the sn-1 position of sn-glycerol 3-phosphate to form 1-acyl-sn-glycerol 3-phosphate (lysophosphatidic acid or LPA). Third, the enzyme 1-acyl-sn-glycerol-3-phosphate acyltransferase converts LPA into phosphatidic acid (PA or 1,2-diacyl-sn-glycerol 3-phosphate) by esterifying an acyl-group to the sn-2 position of the glycerol backbone. PA is then transferred to the inner mitochondrial membrane to continue cardiolipin synthesis. Fourth, magnesium-dependent phosphatidate cytidylyltransferase catalyzes the conversion of PA into CDP-diacylglycerol. Fifth, CDP-diacylglycerol--glycerol-3-phosphate 3-phosphatidyltransferase synthesizes phosphatidylglycerophosphate (PGP). Sixth, phosphatidylglycerophosphatase and protein-tyrosine phosphatase dephosphorylates PGP to form phosphatidylglycerol (PG). Last, cardiolipin synthase catalyzes the synthesis of cardiolipin by transferring a phosphatidyl group from a second CDP-diacylglycerol to PG. It requires a divalent metal cation cofactor. Newly synthesized cardiolipins undergo remodeling, a process carried out by the enzyme tafazzin. A mutated tafazzin gene disrupts this post-synthetic remodeling and causes Barth syndrome (BTHS), an X-linked human disease (PMID: 16973164). BTHS patients seem to lack acyl specificity and consequently, many potential cardiolipin species can exist (PMID: 16226238).

Reactions:
1. NADH + Dihydroxyacetone phosphate + Hydrogen Ion => NAD + Glycerol 3-phosphate; catalyst: Glycerol-3-phosphate dehydrogenase [NAD(+)], cytoplasmic (GPD1)
2. Isododecanoyl-CoA + Glycerol 3-phosphate => Coenzyme A + LPA(i-12:0/0:0); catalyst: Glycerol-3-phosphate acyltransferase 1, mitochondrial (GPAM)
3. LPA(i-12:0/0:0) + Anteisopentadecanoyl-CoA => Coenzyme A + PA(i-12:0/a-15:0); catalyst: 1-acyl-sn-glycerol-3-phosphate acyltransferase epsilon (AGPAT5)
4. Cytidine triphosphate + PA(i-12:0/a-15:0) => CDP-DG(i-12:0/a-15:0) + Pyrophosphate; catalyst: Phosphatidate cytidylyltransferase 2 (CDS2); EC 2.7.7.41
5. CDP-DG(i-12:0/a-15:0) + Glycerol 3-phosphate => Cytidine monophosphate + PGP(i-12:0/a-15:0); catalyst: CDP-diacylglycerol--glycerol-3-phosphate 3-phosphatidyltransferase, mitochondrial (PGS1); EC 2.7.8.5
6. Water + PGP(i-12:0/a-15:0) => PG(i-12:0/a-15:0) + Phosphate; catalyst: Phosphatidylglycerophosphatase and protein-tyrosine phosphatase 1 (PTPMT1)
7. PG(i-12:0/a-15:0) + CDP-DG(i-16:0/a-15:0) => Cytidine monophosphate + CL(i-12:0/a-15:0/i-16:0/a-15:0); catalyst: Cardiolipin synthase (CRLS1)

Linked pathways:
Glycolysis via Dihydroxyacetone phosphate

Proteins:
Phosphatidate cytidylyltransferase 2 (CDS2, O95674); Cardiolipin synthase (CRLS1, Q9UJA2); CDP-diacylglycerol--glycerol-3-phosphate 3-phosphatidyltransferase, mitochondrial (PGS1, Q32NB8); Glycerol-3-phosphate acyltransferase 1, mitochondrial (GPAM, Q9HCL2); Glycerol-3-phosphate dehydrogenase [NAD(+)], cytoplasmic (GPD1, P21695); Phosphatidylglycerophosphatase and protein-tyrosine phosphatase 1 (PTPMT1, Q8WUK0); 1-acyl-sn-glycerol-3-phosphate acyltransferase epsilon (AGPAT5, Q9NUQ2)

Metabolites:
Anteisopentadecanoyl-CoA; CDP-DG(i-12:0/a-15:0); CDP-DG(i-16:0/a-15:0); CL(i-12:0/a-15:0/i-16:0/a-15:0); Coenzyme A; Cytidine monophosphate; Cytidine triphosphate; Dihydroxyacetone phosphate; Glycerol 3-phosphate; Hydrogen Ion; Isododecanoyl-CoA; LPA(i-12:0/0:0); NAD; NADH; PA(i-12:0/a-15:0); PG(i-12:0/a-15:0); PGP(i-12:0/a-15:0); Phosphate; Pyrophosphate; Water

References:
PMID 16678169, PMID 21173190, PMID 22409430, PMID 18238778, PMID 16460752, PMID 24549054, PMID 7772607, PMID 14702039, PMID 17974005